One subsystem of KBase model GCF_000014285.1, a genome-scale metabolic model of Granulibacter bethesdensis CGDNIH1: 5 reactions and 3 genes.
The model file names no subsystems; reactions are grouped by the subsystem or pathway that their identifiers have in BiGG, VMH, KEGG or MetaCyc, so a group may be only a fragment of its pathway.

1. (S)-3-Hydroxyisobutyryl-CoA hydrolase, EC 3.1.2.4
   H2O + (S)-3-Hydroxyisobutyryl-CoA → CoA + H+ + 3-Hydroxyisobutyrate  (cytosol)
   Genes: GBCGDNIH1_RS09180
   KEGG R05064

2. L-Isoleucine:2-oxoglutarate aminotransferase, EC 2.6.1.42
   2-Oxoglutarate + L-Isoleucine ⇌ L-Glutamate + 3MOP  (cytosol)
   Genes: GBCGDNIH1_RS03800
   KEGG R02199

3. L-Valine:2-oxoglutarate aminotransferase, EC 2.6.1.42, 2.6.1.6
   2-Oxoglutarate + L-Valine ⇌ L-Glutamate + 3-Methyl-2-oxobutanoate  (cytosol)
   Genes: GBCGDNIH1_RS03800
   KEGG R01214

4. L-Leucine:2-oxoglutarate aminotransferase, EC 2.6.1.42, 2.6.1.6, 2.6.1.67
   2-Oxoglutarate + L-Leucine ⇌ L-Glutamate + 4MOP  (cytosol)
   Genes: GBCGDNIH1_RS03800
   KEGG R01090

5. acetyl-CoA:propanoyl-CoA 2-C-acetyltransferase, EC 2.3.1.16, 2.3.1.9
   Acetyl-CoA + Propionyl-CoA ⇌ CoA + 2-Methylacetoacetyl-CoA  (cytosol)
   Genes: GBCGDNIH1_RS02300
   KEGG R00927

Genes: GBCGDNIH1_RS09180, GBCGDNIH1_RS03800, GBCGDNIH1_RS02300

Subsystem: Valine, leucine and isoleucine degradation